Threonine and Lysine Metabolism in Methanosarcina acetivorans
Subsystem of all_models_refined (auz107/DS_Lab), a genome-scale metabolic model of Methanosarcina acetivorans. It holds 9 reactions.
The model file names no subsystems; reactions are grouped by the subsystem or pathway that their identifiers have in BiGG, VMH, KEGG or MetaCyc, so a group may be only a fragment of its pathway.

- NADP+ + hom-L <=> H+ + NADPH + L-Aspartate 4-semialdehyde in the cytosol. homoserine dehydrogenase NADPH (EC 1.1.1.3), no gene assigned.
- Pyruvate + L-Aspartate 4-semialdehyde => H+ + 2 H2O + 2,3-Dihydrodipicolinate in the cytosol. dihydrodipicolinate synthase, no gene assigned.
- H+ + NADPH + 2,3-Dihydrodipicolinate => NADP+ + 2,3,4,5-Tetrahydrodipicolinate in the cytosol. dihydrodipicolinate reductase NADPH (EC 1.3.1.26), no gene assigned.
- 2 H+ + NADPH + Ammonium + 2,3,4,5-Tetrahydrodipicolinate => NADP+ + Meso-2,6-Diaminoheptanedioate in the cytosol. diaminopimelate dehydrogenase, no gene assigned.
- H+ + Meso-2,6-Diaminoheptanedioate => CO2 + lys-L in the cytosol. diaminopimelate decarboxylase (EC 4.1.1.20), no gene assigned.
- lys-L <=> (3S)-3,6-Diaminohexanoate in the cytosol. lysine 2,3-aminomutase (EC 5.4.3.2), no gene assigned.
- Acetyl-CoA + (3S)-3,6-Diaminohexanoate => H+ + CoA + N-epsilon-acetyl-beta-lysine in the cytosol. beta-lysine acetyltransferase, no gene assigned.
- ATP C10H12N5O13P3 + hom-L => H+ + ADP C10H12N5O10P2 + O-Phospho-L-homoserine in the cytosol. homoserine kinase (EC 2.7.1.39), no gene assigned.
- H2O + O-Phospho-L-homoserine => Phosphate + thr-L in the cytosol. threonine synthase (EC 4.2.3.1), no gene assigned.